A KEGG organism pathway
Organism: Massilia sp. NR 4-1 (Prokaryotes > Bacteria > Betaproteobacteria > Massilia)
The steps and any description are KEGG's general ones. This genome's genes are matched to them by orthology.

[Genes]
* ACZ75_08840: peptidylprolyl isomerase [K03767; EC 5.2.1.8]

This pathway is Viral life cycle - HIV-1 - Massilia sp. NR 4-1.
KEGG pathway mnr03250
Class: Genetic Information Processing > Information processing in viruses
